A KEGG organism pathway
Organism: Sceloporus undulatus (fence lizard) (Eukaryotes > Animals > Reptiles > Squamata) (part 10 of 14)
Projected from a reference pathway through KEGG orthologs, so not all of it need apply to this organism.

## Further reactions
* L-Tryptophan <=> Indolepyruvate. L-Tryptophan + H2O + Oxygen <=> Indolepyruvate + Ammonia + Hydrogen peroxide (R00677, EC 1.4.3.2). Catalysed by L-amino-acid oxidase: 121918314, 121920299, 121920300, 121920301, 121920302, 121920303.
* 3,4-Dihydroxyphenylacetaldehyde <=> 3,4-Dihydroxyphenylacetate. 3,4-Dihydroxyphenylacetaldehyde + NAD+ + H2O <=> 3,4-Dihydroxyphenylacetate + NADH + H+ (R03300, EC 1.2.1.5). Catalysed by aldehyde dehydrogenase (NAD(P)+): 121926112, 121936099.
* 3,4-Dihydroxyphenylacetaldehyde <=> 3,4-Dihydroxyphenylacetate. 3,4-Dihydroxyphenylacetaldehyde + NADP+ + H2O <=> 3,4-Dihydroxyphenylacetate + NADPH + H+ (R03302, EC 1.2.1.5). Catalysed by aldehyde dehydrogenase (NAD(P)+): 121926112, 121936099.
* L-Formylkynurenine <=> Formylanthranilate. L-Formylkynurenine + H2O <=> Formylanthranilate + L-Alanine (R03936, EC 3.7.1.3). Catalysed by kynureninase: KYNU.
* Formylanthranilate <=> Anthranilate. Formylanthranilate + H2O <=> Formate + Anthranilate (R00988, EC 3.5.1.9). Catalysed by arylformamidase: AFMID.
* Anthranilate <=> L-Kynurenine. L-Kynurenine + H2O <=> Anthranilate + L-Alanine (R00987, EC 3.7.1.3). Catalysed by kynureninase: KYNU.
* L-Kynurenine <=> 4-(2-Aminophenyl)-2,4-dioxobutanoate. L-Kynurenine + 2-Oxoglutarate <=> 4-(2-Aminophenyl)-2,4-dioxobutanoate + L-Glutamate (R01956, EC 2.6.1.7). Catalysed by kynurenine---oxoglutarate transaminase / cysteine-S-conjugate beta-lyase / glutamine---phenylpyruvate transaminase: KYAT3, KYAT1; kynurenine/2-aminoadipate aminotransferase: AADAT, 121931235.
* 3-Hydroxyanthranilate <=> Cinnavalininate. 2 3-Hydroxyanthranilate + 4 Oxygen <=> Cinnavalininate + 2 Superoxide + 2 Hydrogen peroxide + 2 H+ (R02670, EC 1.11.1.6). Catalysed by catalase: CAT.
* Nicotinate D-ribonucleotide <=> Nicotinate. Nicotinate D-ribonucleotide + Diphosphate + ADP + Orthophosphate <=> Nicotinate + 5-Phospho-alpha-D-ribose 1-diphosphate + ATP + H2O + H+ (R01724, EC 6.3.4.21). Catalysed by nicotinate phosphoribosyltransferase: NAPRT (121929557).
* Nicotinamide <=> 1-Methylnicotinamide. S-Adenosyl-L-methionine + Nicotinamide + H+ <=> S-Adenosyl-L-homocysteine + 1-Methylnicotinamide (R01269, EC 2.1.1.1). Catalysed by nicotinamide N-methyltransferase: 121918005, 121934604.
* 1-Methylnicotinamide <=> N1-Methyl-4-pyridone-5-carboxamide. 1-Methylnicotinamide + Oxygen + H2O <=> N1-Methyl-4-pyridone-5-carboxamide + Hydrogen peroxide + H+ (R04085, EC 1.2.3.1). Catalysed by aldehyde oxidase: AOX1.
* 1-Methylnicotinamide <=> N1-Methyl-2-pyridone-5-carboxamide. 1-Methylnicotinamide + Oxygen + H2O <=> N1-Methyl-2-pyridone-5-carboxamide + Hydrogen peroxide + H+ (R08408, EC 1.2.3.1). Catalysed by aldehyde oxidase: AOX1.
* Nicotinate D-ribonucleotide <=> Deamino-NAD+. Deamino-NAD+ + H2O <=> AMP + Nicotinate D-ribonucleotide (R03004, EC 3.6.1.22, 3.6.1.9). Catalysed by ectonucleotide pyrophosphatase/phosphodiesterase family member 1/3: ENPP1, ENPP3; NAD+ diphosphatase: NUDT12 (121922305), NUDT13 (121926202).
* Nicotinate D-ribonucleotide <=> Nicotinate D-ribonucleoside. Nicotinate D-ribonucleotide + H2O <=> Nicotinate D-ribonucleoside + Orthophosphate (R03346, EC 3.1.3.5). Catalysed by 5'-nucleotidase: NT5M, NT5C1A, 121919950, NT5C, NT5C2, NT5DC4, 121936994; 5'-nucleotidase: 121917351, 121917454.
* Nicotinate D-ribonucleotide <=> Nicotinate D-ribonucleoside. Nicotinate D-ribonucleotide + ADP <=> Nicotinate D-ribonucleoside + ATP (R03347, EC 2.7.1.173). Catalysed by nicotinamide/nicotinate riboside kinase: NMRK1 (121922387), 121933581, NMRK2 (121937098).
* NAD+ <=> Nicotinamide. NAD+ + H2O <=> Nicotinamide + ADP-ribose (R00102, EC 3.2.2.6). Catalysed by ADP-ribosyl cyclase 1: CD38 (121932151); NAD(+) hydrolase SARM1: SARM1 (121916890).
* NAD+ <=> NADP+. ATP + NAD+ <=> ADP + NADP+ (R00104, EC 2.7.1.23). Catalysed by NAD+ kinase: NADK2 (121922237), NADK (121937246).
* NAD+ <=> Nicotinamide. NAD+ + Histone N6-acetyl-L-lysine + H2O <=> Nicotinamide + Histone-L-lysine + O-Acetyl-ADP-ribose + H+ (R10633, EC 2.3.1.286). Catalysed by NAD-dependent protein deacetylase sirtuin 1: SIRT1 (121926399); NAD-dependent protein deacetylase sirtuin 2: SIRT2 (121915158); NAD-dependent protein deacetylase sirtuin 3: SIRT3 (121935192); NAD-dependent protein deacetylase/lipoamidase sirtuin 4: SIRT4 (121916427); NAD-dependent protein deacetylase sirtuin 5: SIRT5 (121929795); NAD-dependent protein deacetylase sirtuin 6: SIRT6 (121937084); NAD-dependent protein deacetylase sirtuin 7: SIRT7 (121923906).
* NAD+ <=> Nicotinamide. NAD+ + Protein N6-acetyl-L-lysine + H2O <=> Nicotinamide + Protein lysine + O-Acetyl-ADP-ribose + H+ (R10634, EC 2.3.1.286). Catalysed by NAD-dependent protein deacetylase sirtuin 1: SIRT1; NAD-dependent protein deacetylase sirtuin 2: SIRT2; NAD-dependent protein deacetylase sirtuin 3: SIRT3; NAD-dependent protein deacetylase/lipoamidase sirtuin 4: SIRT4; NAD-dependent protein deacetylase sirtuin 5: SIRT5; NAD-dependent protein deacetylase sirtuin 6: SIRT6; NAD-dependent protein deacetylase sirtuin 7: SIRT7.
* NAD+ <=> NADP+. NADPH + NAD+ + H+ <=> NADP+ + NADH + H+ (R13176, EC 7.1.1.1). Catalysed by proton-translocating NAD(P)+ transhydrogenase: NNT (121921474), 121935531.
* dGDP <=> dGTP. dGTP + Pyruvate <=> dGDP + Phosphoenolpyruvate (R01858, EC 2.7.1.40). Catalysed by pyruvate kinase: PKM.
* dGDP <=> dGMP. ATP + dGMP <=> ADP + dGDP (R02090, EC 2.7.4.8). Catalysed by guanylate kinase: GUK1.
* dCDP <=> dCMP. ATP + dCMP <=> ADP + dCDP (R01665, EC 2.7.4.14). Catalysed by UMP-CMP kinase: CMPK1.
* dCDP <=> dCMP. dCDP + H2O <=> dCMP + Orthophosphate (R01667, EC 3.6.1.12). Catalysed by dCTP diphosphatase: DCTPP1.
* Links Enzyme N6-(lipoyl)lysine + 4-Methyl-2-oxopentanoate and [Dihydrolipoyllysine-residue (2-methylpropanoyl)transferase] S-(3-methylbutanoyl)dihydrolipoyllysine. 4-Methyl-2-oxopentanoate + Enzyme N6-(lipoyl)lysine <=> [Dihydrolipoyllysine-residue (2-methylpropanoyl)transferase] S-(3-methylbutanoyl)dihydrolipoyllysine + CO2 (R01702, EC 1.2.4.4). Catalysed by 2-oxoisovalerate dehydrogenase E1 component subunit alpha: 121917540, 121917591; 2-oxoisovalerate dehydrogenase E1 component subunit beta: 121917391, 121917489.
* L-Arginine <=> N(omega)-Hydroxyarginine. L-Arginine + Oxygen + NADPH + H+ <=> N(omega)-Hydroxyarginine + NADP+ + H2O (R00558, EC 1.14.13.39). Catalysed by nitric-oxide synthase, brain: NOS1 (121916538); nitric-oxide synthase, inducible: 121917020; nitric-oxide synthase, endothelial: NOS3 (121934954).
* N(omega)-Hydroxyarginine <=> Nitric oxide. NADPH + 2 N(omega)-Hydroxyarginine + 2 Oxygen + H+ <=> NADP+ + 2 Nitric oxide + 2 L-Citrulline + 2 H2O (R00111, EC 1.14.13.39). Catalysed by nitric-oxide synthase, brain: NOS1; nitric-oxide synthase, inducible: 121917020; nitric-oxide synthase, endothelial: NOS3.
* 4-Guanidinobutanoate <=> 4-Aminobutanoate. L-Arginine + 4-Aminobutanoate <=> L-Ornithine + 4-Guanidinobutanoate (R01989, EC 2.1.4.1). Catalysed by glycine amidinotransferase: GATM.
* 4-Aminobutanoate <=> Homocarnosine. ATP + L-Histidine + 4-Aminobutanoate <=> ADP + Orthophosphate + Homocarnosine (R01991, EC 6.3.2.11). Catalysed by carnosine synthase: CARNS1.
* 4-Aminobutanoate <=> Homocarnosine. Homocarnosine + H2O <=> 4-Aminobutanoate + L-Histidine (R01992, EC 3.4.13.18, 3.4.13.20). Catalysed by beta-Ala-His dipeptidase: 121927603; cytosolic nonspecific dipeptidase: 121927606, 121929703.
* 4-Guanidinobutanoate <=> 4-Aminobutanoate. 4-Guanidinobutanoate + H2O <=> 4-Aminobutanoate + Urea (R01990, EC 3.5.3.7). Catalysed by taurocyamine/4-guanidinobutanoate/3-guanidinopropanoate hydrolase: AGMAT (121936231).
* D-Arginine <=> 5-Guanidino-2-oxopentanoate. D-Arginine + H2O + Oxygen <=> 5-Guanidino-2-oxopentanoate + Ammonia + Hydrogen peroxide (R02923, EC 1.4.3.3). Catalysed by D-amino-acid oxidase: DAO.
* L-Citrulline <=> L-Arginine. 2 L-Arginine + 4 Oxygen + 3 NADPH + 3 H+ <=> 2 Nitric oxide + 2 L-Citrulline + 3 NADP+ + 4 H2O (R00557, EC 1.14.13.39). Catalysed by nitric-oxide synthase, brain: NOS1; nitric-oxide synthase, inducible: 121917020; nitric-oxide synthase, endothelial: NOS3.
* Pyridoxal phosphate <=> Pyridoxamine phosphate. Pyridoxamine phosphate + H2O + Oxygen <=> Pyridoxal phosphate + Ammonia + Hydrogen peroxide (R00277, EC 1.4.3.5). Catalysed by pyridoxamine 5'-phosphate oxidase: PNPO.
* Pyridoxamine phosphate <=> Pyridoxamine. ATP + Pyridoxamine <=> ADP + Pyridoxamine phosphate (R02493, EC 2.7.1.35). Catalysed by pyridoxine kinase: PDXK.
* Pyridoxamine phosphate <=> Pyridoxamine. Pyridoxamine + Orthophosphate <=> Pyridoxamine phosphate + H2O (R02494, EC 3.1.3.74). Catalysed by pyridoxal phosphate phosphatase PHOSPHO2: PHOSPHO2.
* D-Gluconic acid <=> D-Glucono-1,5-lactone. D-Glucono-1,5-lactone + H2O <=> D-Gluconic acid (R01519, EC 3.1.1.17). Catalysed by gluconolactonase: 121926189, 121926913.
* D-Gluconic acid <=> 6-Phospho-D-gluconate. ATP + D-Gluconic acid <=> ADP + 6-Phospho-D-gluconate (R01737, EC 2.7.1.12). Catalysed by gluconokinase: IDNK (121923381).
* Tryptamine <=> Indole-3-acetaldehyde. Tryptamine + H2O + Oxygen <=> Indole-3-acetaldehyde + Ammonia + Hydrogen peroxide (R02173, EC 1.4.3.22, 1.4.3.4). Catalysed by monoamine oxidase: 121925515, 121925720, 121927300; diamine oxidase: AOC1 (121932802).
* Pregnenolone <=> 3beta-Hydroxypregn-5-en-20-one sulfate. Pregnenolone + Sulfate <=> 3beta-Hydroxypregn-5-en-20-one sulfate + H2O (R08942, EC 3.1.6.2). Catalysed by steryl-sulfatase: STS.
* 17alpha-Hydroxyprogesterone <=> Androstenedione. 17alpha-Hydroxyprogesterone + [Reduced NADPH---hemoprotein reductase] + Oxygen <=> Androstenedione + Acetate + [Oxidized NADPH---hemoprotein reductase] + H2O (R08518, EC 1.14.14.32). Catalysed by steroid 17alpha-monooxygenase / 17alpha-hydroxyprogesterone deacetylase: 121925460.
* Androstenedione <=> 11beta-Hydroxyandrost-4-ene-3,17-dione. 2 Reduced adrenal ferredoxin + Androstenedione + Oxygen + 2 H+ <=> 11beta-Hydroxyandrost-4-ene-3,17-dione + 2 Oxidized adrenal ferredoxin + H2O (R02725, EC 1.14.15.4). Catalysed by steroid 11beta-monooxygenase: 121929727.
* 11beta-Hydroxyandrost-4-ene-3,17-dione <=> Adrenosterone. 11beta-Hydroxyandrost-4-ene-3,17-dione + NADP+ <=> Adrenosterone + NADPH + H+ (R04758, EC 1.1.1.146). Catalysed by corticosteroid 11-beta-dehydrogenase isozyme 1: 121916428, HSD11B1, HSD11B1L.
* Androstenedione <=> 5alpha-Androstane-3,17-dione. 5alpha-Androstane-3,17-dione + NADP+ <=> Androstenedione + NADPH + H+ (R10242, EC 1.3.1.22). Catalysed by 3-oxo-5-alpha-steroid 4-dehydrogenase 1: SRD5A1; 3-oxo-5-alpha-steroid 4-dehydrogenase 2: SRD5A2; 3-oxo-5-alpha-steroid 4-dehydrogenase 3 / polyprenol reductase: SRD5A3.
* 5alpha-Androstane-3,17-dione <=> Dihydrotestosterone. 5alpha-Androstane-3,17-dione + NADPH + H+ <=> Dihydrotestosterone + NADP+ (R13220, EC 1.1.1.64). Catalysed by testosterone 17beta-dehydrogenase (NADP+): HSD17B3.
* Androsterone <=> 5alpha-Androstane-3,17-dione. Androsterone + NAD+ <=> 5alpha-Androstane-3,17-dione + NADH + H+ (R02476, EC 1.1.1.239, 1.1.1.-). Catalysed by 17beta-estradiol 17-dehydrogenase / all-trans-retinol dehydrogenase (NAD+) / 3alpha(17beta)-hydroxysteroid dehydrogenase (NAD+): 121923187; 11-cis-retinol dehydrogenase / 3alpha-hydroxysteroid dehydrogenase: RDH5; retinol dehydrogenase / 3alpha-hydroxysteroid dehydrogenase: DHRS9.
* Androsterone <=> Androsterone glucuronide. Androsterone + UDP-glucuronate <=> Androsterone glucuronide + UDP (R02478, EC 2.4.1.17). Catalysed by glucuronosyltransferase: 121921380, 121921383, 121921388, 121935791.
* Progesterone <=> 5beta-Pregnane-3,20-dione. 5beta-Pregnane-3,20-dione + Acceptor <=> Progesterone + Reduced acceptor (R02215, EC 1.3.99.6). Catalysed by 3-oxo-5-beta-steroid 4-dehydrogenase: AKR1D1.
* Progesterone <=> 11beta-Hydroxyprogesterone. Progesterone + 2 Reduced ferredoxin + Oxygen + 2 H+ <=> 11beta-Hydroxyprogesterone + 2 Oxidized ferredoxin + H2O (R02218, EC 1.14.15.4). Catalysed by steroid 11beta-monooxygenase: 121929727.
* 11beta-Hydroxyprogesterone <=> Corticosterone. 11beta-Hydroxyprogesterone + [Reduced NADPH---hemoprotein reductase] + Oxygen <=> Corticosterone + [Oxidized NADPH---hemoprotein reductase] + H2O (R03849, EC 1.14.14.16). Catalysed by steroid 21-monooxygenase: 121921953.
* Progesterone <=> 5beta-Pregnane-3,20-dione. Progesterone + NADPH + H+ <=> 5beta-Pregnane-3,20-dione + NADP+ (R02219, EC 1.3.1.3). Catalysed by 3-oxo-5-beta-steroid 4-dehydrogenase: AKR1D1.
* Dehydroepiandrosterone <=> Dehydroepiandrosterone sulfate. Dehydroepiandrosterone sulfate + H2O <=> Dehydroepiandrosterone + Sulfate (R03404, EC 3.1.6.2). Catalysed by steryl-sulfatase: STS.
* Estrone <=> Estradiol-17beta. Estradiol-17beta + NAD+ <=> Estrone + NADH + H+ (R02352, EC 1.1.1.62). Catalysed by 17beta-estradiol 17-dehydrogenase / very-long-chain 3-oxoacyl-CoA reductase: 121915202, HSD17B12 (121927711); 17beta-estradiol 17-dehydrogenase / 3alpha(17beta)-hydroxysteroid dehydrogenase (NAD+): HSD17B2; 17beta-estradiol 17-dehydrogenase / all-trans-retinol dehydrogenase (NAD+) / 3alpha(17beta)-hydroxysteroid dehydrogenase (NAD+): 121923187; 17beta-estradiol 17-dehydrogenase / 3alpha(17beta)-hydroxysteroid dehydrogenase (NAD+) / 3-oxoacyl-[acyl-carrier protein] reductase alpha subunit: HSD17B8; 17beta-estradiol 17-dehydrogenase / 3beta-hydroxysteroid 3-dehydrogenase: HSD17B7.
* Estradiol-17beta <=> 19-Oxotestosterone. 19-Oxotestosterone + Oxygen + [Reduced NADPH---hemoprotein reductase] <=> Estradiol-17beta + Formate + [Oxidized NADPH---hemoprotein reductase] + H2O (R03087, EC 1.14.14.14). Catalysed by aromatase: 121934532.
* 19-Oxotestosterone <=> 19-Hydroxytestosterone. 19-Hydroxytestosterone + [Reduced NADPH---hemoprotein reductase] + Oxygen <=> 19-Oxotestosterone + [Oxidized NADPH---hemoprotein reductase] + 2 H2O (R04761, EC 1.14.14.14). Catalysed by aromatase: 121934532.
* 19-Hydroxytestosterone <=> Testosterone. Testosterone + [Reduced NADPH---hemoprotein reductase] + Oxygen <=> 19-Hydroxytestosterone + [Oxidized NADPH---hemoprotein reductase] + H2O (R02501, EC 1.14.14.14). Catalysed by aromatase: 121934532.
* Testosterone <=> Androstenediol. Testosterone + H+ + NADH <=> Androstenediol + NAD+ (R02499, EC 1.1.1.145, 5.3.3.1). Catalysed by 3beta-hydroxy-Delta5-steroid dehydrogenase / steroid Delta-isomerase: 121922906.
* Estriol <=> 16alpha-Hydroxyestrone. Estriol + NAD+ <=> 16alpha-Hydroxyestrone + NADH + H+ (R04681, EC 1.1.1.62). Catalysed by 17beta-estradiol 17-dehydrogenase / very-long-chain 3-oxoacyl-CoA reductase: 121915202, HSD17B12; 17beta-estradiol 17-dehydrogenase / 3alpha(17beta)-hydroxysteroid dehydrogenase (NAD+): HSD17B2; 17beta-estradiol 17-dehydrogenase / all-trans-retinol dehydrogenase (NAD+) / 3alpha(17beta)-hydroxysteroid dehydrogenase (NAD+): 121923187; 17beta-estradiol 17-dehydrogenase / 3alpha(17beta)-hydroxysteroid dehydrogenase (NAD+) / 3-oxoacyl-[acyl-carrier protein] reductase alpha subunit: HSD17B8; 17beta-estradiol 17-dehydrogenase / 3beta-hydroxysteroid 3-dehydrogenase: HSD17B7.
* Estriol <=> 16alpha-Hydroxyestrone. Estriol + NADP+ <=> 16alpha-Hydroxyestrone + NADPH + H+ (R04682, EC 1.1.1.62). Catalysed by 17beta-estradiol 17-dehydrogenase / very-long-chain 3-oxoacyl-CoA reductase: 121915202, HSD17B12; 17beta-estradiol 17-dehydrogenase / 3alpha(17beta)-hydroxysteroid dehydrogenase (NAD+): HSD17B2; 17beta-estradiol 17-dehydrogenase / all-trans-retinol dehydrogenase (NAD+) / 3alpha(17beta)-hydroxysteroid dehydrogenase (NAD+): 121923187; 17beta-estradiol 17-dehydrogenase / 3alpha(17beta)-hydroxysteroid dehydrogenase (NAD+) / 3-oxoacyl-[acyl-carrier protein] reductase alpha subunit: HSD17B8; 17beta-estradiol 17-dehydrogenase / 3beta-hydroxysteroid 3-dehydrogenase: HSD17B7.
* Estrone <=> Estradiol-17beta. Estradiol-17beta + NADP+ <=> Estrone + NADPH + H+ (R02353, EC 1.1.1.62). Catalysed by 17beta-estradiol 17-dehydrogenase / very-long-chain 3-oxoacyl-CoA reductase: 121915202, HSD17B12; 17beta-estradiol 17-dehydrogenase / 3alpha(17beta)-hydroxysteroid dehydrogenase (NAD+): HSD17B2; 17beta-estradiol 17-dehydrogenase / all-trans-retinol dehydrogenase (NAD+) / 3alpha(17beta)-hydroxysteroid dehydrogenase (NAD+): 121923187; 17beta-estradiol 17-dehydrogenase / 3alpha(17beta)-hydroxysteroid dehydrogenase (NAD+) / 3-oxoacyl-[acyl-carrier protein] reductase alpha subunit: HSD17B8; 17beta-estradiol 17-dehydrogenase / 3beta-hydroxysteroid 3-dehydrogenase: HSD17B7.
* Thymine <=> Thymidine. Thymidine + Orthophosphate <=> Thymine + 2-Deoxy-D-ribose 1-phosphate (R01570, EC 2.4.2.4). Catalysed by thymidine phosphorylase: TYMP (121931851).
* Thymidine <=> dTMP. ATP + Thymidine <=> ADP + dTMP (R01567, EC 2.7.1.21). Catalysed by thymidine kinase: TK2 (121914281), TK1 (121922794).
* dTMP <=> dTDP. dTDP + H2O <=> dTMP + Orthophosphate (R02092, EC 3.6.1.5). Catalysed by apyrase: ENTPD1, ENTPD3, ENTPD8.
* dTDP <=> dTTP. dTTP + H2O <=> dTDP + Orthophosphate (R02095, EC 3.6.1.5). Catalysed by apyrase: ENTPD1, ENTPD3, ENTPD8.
* dTTP <=> dTMP. dTTP + H2O <=> dTMP + Diphosphate (R11323, EC 3.6.1.9, 3.6.1.-). Catalysed by ectonucleotide pyrophosphatase/phosphodiesterase family member 1/3: ENPP1, ENPP3; putative bifunctional nucleoside triphosphate pyrophosphatase / methyltransferase: ASMTL.
* Thymidine <=> dTMP. dTMP + H2O <=> Thymidine + Orthophosphate (R01569, EC 3.1.3.5, 3.1.3.89). Catalysed by 5'-nucleotidase: NT5M, NT5C1A, 121919950, NT5C, NT5C2, NT5DC4, 121936994; 5'-deoxynucleotidase: HDDC2; 5'-nucleotidase: 121917351, 121917454.
* iGb3-Cer + UDP-N-acetyl-D-galactosamine <=> iGb4-Cer. UDP-N-acetyl-D-galactosamine + iGb3-Cer <=> UDP + iGb4-Cer (R11321, EC 2.4.1.79). Catalysed by galactosylgalactosylglucosylceramide beta-D-acetylgalactosaminyltransferase: B3GALNT1.
* iGb4-Cer + UDP-N-acetyl-D-galactosamine <=> (Gal)2 (GalNAc)2 (Glc)1 (Cer)1. UDP-N-acetyl-D-galactosamine + iGb4-Cer <=> UDP + G02977 (R11322, EC 2.4.1.88). Catalysed by globoside alpha-N-acetylgalactosaminyltransferase: GBGT1 (121936036).
* Thomsen-Friedenreich antigen <=> Sialyl T antigen. CMP-N-acetylneuraminate + Thomsen-Friedenreich antigen <=> CMP + Sialyl T antigen (R05913, EC 2.4.3.4). Catalysed by beta-galactoside alpha-2,3-sialyltransferase (sialyltransferase 4A): ST3GAL1 (121927988); beta-galactoside alpha-2,3-sialyltransferase (sialyltransferase 4B): ST3GAL2 (121937557).
* Sialyl T antigen <=> (Gal)1 (GalNAc)1 (Neu5Ac)2 (Ser/Thr)1. CMP-N-acetylneuraminate + Sialyl T antigen <=> CMP + G00027 (R05914, EC 2.4.3.3, 2.4.3.7). Catalysed by N-acetylgalactosaminide alpha-2,6-sialyltransferase (sialyltransferase 7C): ST6GALNAC3 (121929779); N-acetylgalactosaminide alpha-2,6-sialyltransferase (sialyltransferase 7D): ST6GALNAC4 (121936528); alpha-N-acetylgalactosaminide alpha-2,6-sialyltransferase (sialyltransferase 7A): ST6GALNAC1 (121923650); alpha-N-acetylgalactosaminide alpha-2,6-sialyltransferase (sialyltransferase 7B): ST6GALNAC2 (121923493).
* (GalNAc)1 (GlcNAc)1 (Ser/Thr)1 <=> (Gal)1 (GalNAc)1 (GlcNAc)1 (Ser/Thr)1. UDP-D-galactose + G00031 <=> UDP + G00032 (R07628, EC 2.4.1.-). Catalysed by beta-1,4-galactosyltransferase 5: B4GALT5.
* Biotin <=> Biotinyl-5'-AMP. ATP + Biotin <=> Diphosphate + Biotinyl-5'-AMP (R01074, EC 6.3.4.10, 6.3.4.11, 6.3.4.15, 6.3.4.9). Catalysed by biotin---protein ligase: HLCS (121924901).
* Biotinyl-5'-AMP <=> Holo-[carboxylase]. Biotinyl-5'-AMP + Apo-[carboxylase] <=> AMP + Holo-[carboxylase] (R05145, EC 6.3.4.10, 6.3.4.11, 6.3.4.15, 6.3.4.9). Catalysed by biotin---protein ligase: HLCS.
* HCO3- <=> CO2. HCO3- + H+ <=> CO2 + H2O (R10092, EC 4.2.1.1). Catalysed by carbonic anhydrase: CA7 (121914379), CA5A (121914397), CA14 (121915351), 121916683, CA9 (121920760), CA13 (121928447), CA8 (121930028), 121930033, CA12 (121932604), CA6 (121936089); carbonic anhydrase 2: CA2 (121928869); carbonic anhydrase 4: CA4 (121916798).
* Starch <=> alpha-D-Glucose. Starch + H2O <=> D-Glucose + Starch (R01790, EC 3.2.1.3). Catalysed by maltase-glucoamylase: SI.
* Starch <=> Dextrin. Starch <=> Dextrin + Maltose (R02112, EC 3.2.1.1). Catalysed by alpha-amylase: 121928826.
* Maltodextrin <=> Maltose. Maltodextrin + H2O <=> Maltose (R11262, EC 3.2.1.1). Catalysed by alpha-amylase: 121928826.
* Maltose <=> D-Glucose. Maltose + H2O <=> 2 D-Glucose (R00028, EC 3.2.1.20). Catalysed by maltase-glucoamylase: SI; lysosomal alpha-glucosidase: 121914361, GAA; neutral alpha-glucosidase C: GANC.
* S-Adenosyl-L-homocysteine <=> S-Adenosyl-L-methionine. S-Adenosyl-L-methionine + Glycine <=> S-Adenosyl-L-homocysteine + Sarcosine (R00367, EC 2.1.1.20). Catalysed by glycine N-methyltransferase: GNMT (121919446).
* 6-Pyruvoyltetrahydropterin <=> 6-Lactoyl-5,6,7,8-tetrahydropterin. 6-Lactoyl-5,6,7,8-tetrahydropterin + NADP+ <=> 6-Pyruvoyltetrahydropterin + NADPH + H+ (R04285, EC 1.1.1.184, 1.1.1.21). Catalysed by aldehyde reductase: 121930486, 121930487, 121930488, 121930489; carbonyl reductase 1: 121925004, 121925005.
* 6-Lactoyl-5,6,7,8-tetrahydropterin <=> Tetrahydrobiopterin. Tetrahydrobiopterin + NADP+ <=> 6-Lactoyl-5,6,7,8-tetrahydropterin + NADPH + H+ (R01813, EC 1.1.1.153). Catalysed by sepiapterin reductase: SPR.
* Tetrahydrobiopterin <=> Dihydrobiopterin. Dihydrobiopterin + NADH + H+ <=> Tetrahydrobiopterin + NAD+ (R01793, EC 1.5.1.34). Catalysed by dihydropteridine reductase: QDPR (121931774).
* 7,8-Dihydrobiopterin <=> Sepiapterin. 7,8-Dihydrobiopterin + NADP+ <=> Sepiapterin + NADPH + H+ (R02975, EC 1.1.1.153, 1.1.1.184). Catalysed by sepiapterin reductase: SPR; carbonyl reductase 1: 121925004, 121925005.
* Tetrahydrobiopterin <=> Dihydrobiopterin. Dihydrobiopterin + NADPH + H+ <=> Tetrahydrobiopterin + NADP+ (R01794, EC 1.5.1.34). Catalysed by dihydropteridine reductase: QDPR.
* Tetrahydrobiopterin <=> 4a-Hydroxytetrahydrobiopterin. L-Phenylalanine + Tetrahydrobiopterin + Oxygen <=> L-Tyrosine + 4a-Hydroxytetrahydrobiopterin (R07211, EC 1.14.16.1). Catalysed by phenylalanine-4-hydroxylase: PAH.
* 4a-Hydroxytetrahydrobiopterin <=> Dihydrobiopterin. 4a-Hydroxytetrahydrobiopterin <=> Dihydrobiopterin + H2O (R04734, EC 4.2.1.96). Catalysed by 4a-hydroxytetrahydrobiopterin dehydratase: PCBD2 (121923309), PCBD1 (121927370).
* Tetrahydrobiopterin <=> 4a-Hydroxytetrahydrobiopterin. L-Tyrosine + Tetrahydrobiopterin + Oxygen <=> 3,4-Dihydroxy-L-phenylalanine + 4a-Hydroxytetrahydrobiopterin (R07212, EC 1.14.16.2). Catalysed by tyrosine 3-monooxygenase: TH, 121930910.
* Tetrahydrobiopterin <=> 4a-Hydroxytetrahydrobiopterin. L-Tryptophan + Tetrahydrobiopterin + Oxygen <=> 5-Hydroxy-L-tryptophan + 4a-Hydroxytetrahydrobiopterin (R07213, EC 1.14.16.4). Catalysed by tryptophan 5-monooxygenase: TPH1, TPH2.
* Tetrahydrobiopterin <=> 6-(1'-Hydroxy-2'-oxopropyl)-tetrahydropterin. Tetrahydrobiopterin + NADP+ <=> 6-(1'-Hydroxy-2'-oxopropyl)-tetrahydropterin + NADPH + H+ (R11764, EC 1.1.1.21). Catalysed by aldehyde reductase: 121930486, 121930487, 121930488, 121930489.
* 6-(1'-Hydroxy-2'-oxopropyl)-tetrahydropterin <=> 6-Pyruvoyltetrahydropterin. 6-(1'-Hydroxy-2'-oxopropyl)-tetrahydropterin + NADP+ <=> 6-Pyruvoyltetrahydropterin + NADPH + H+ (R11763, EC 1.1.1.153). Catalysed by sepiapterin reductase: SPR.
* Tetrahydrobiopterin <=> 7,8-Dihydrobiopterin. Tetrahydrobiopterin + NADP+ <=> 7,8-Dihydrobiopterin + NADPH + H+ (R11765, EC 1.5.1.3). Catalysed by dihydrofolate reductase: DHFR.
* Naringenin <=> Naringenin 7-O-beta-D-glucoside. Naringenin 7-O-beta-D-glucoside + H2O <=> Naringenin + beta-D-Glucose (R13081, EC 3.2.1.21). Catalysed by beta-glucosidase: 121915466; beta-glucosidase: LCTL.
* N-Acetylneuraminate <=> N-Acetyl-D-mannosamine. N-Acetylneuraminate <=> N-Acetyl-D-mannosamine + Pyruvate (R01811, EC 4.1.3.3). Catalysed by N-acetylneuraminate lyase: NPL (121929564).
* Tyramine <=> 4-Hydroxyphenylacetaldehyde. Tyramine + H2O + Oxygen <=> 4-Hydroxyphenylacetaldehyde + Ammonia + Hydrogen peroxide (R02382, EC 1.4.3.21, 1.4.3.4). Catalysed by monoamine oxidase: 121925515, 121925720, 121927300; primary-amine oxidase: 121924846, 121934530, 121935130.
* Very-long-chain acyl-CoA <=> Very-long-chain trans-2,3-dehydroacyl-CoA. Very-long-chain acyl-CoA + NADP+ <=> Very-long-chain trans-2,3-dehydroacyl-CoA + NADPH + H+ (R10828, EC 1.3.1.93). Catalysed by very-long-chain enoyl-CoA reductase: TECR (121921198), 121928617.
* 1,3-Diaminopropane <=> 3-Aminopropanal. 1,3-Diaminopropane + Oxygen + H2O <=> 3-Aminopropanal + Ammonia + Hydrogen peroxide (R03139, EC 1.4.3.21). Catalysed by primary-amine oxidase: 121924846, 121934530, 121935130.
* (S)-4-Hydroxymandelonitrile <=> Dhurrin. Dhurrin + H2O <=> (S)-4-Hydroxymandelonitrile + beta-D-Glucose (R10035, EC 3.2.1.21). Catalysed by beta-glucosidase: 121915466; beta-glucosidase: LCTL.
* Sphinganine <=> Sphinganine 1-phosphate. ATP + Sphinganine <=> ADP + Sphinganine 1-phosphate (R02976, EC 2.7.1.91). Catalysed by sphingosine kinase: SPHK1, SPHK2.
* Sphinganine 1-phosphate <=> Ethanolamine phosphate. Sphinganine 1-phosphate <=> Ethanolamine phosphate + Hexadecanal (R02464, EC 4.1.2.27). Catalysed by sphinganine-1-phosphate aldolase: SGPL1.
* Ethanolamine phosphate <=> Acetaldehyde. Ethanolamine phosphate + H2O <=> Acetaldehyde + Ammonia + Orthophosphate (R00748, EC 4.2.3.2). Catalysed by ethanolamine-phosphate phospho-lyase: ETNPPL (121930627).
* Sphinganine <=> Dihydroceramide. Dihydroceramide + H2O <=> Fatty acid + Sphinganine (R06518, EC 3.5.1.23). Catalysed by dihydroceramidase: ACER3 (121925757); acid ceramidase: ASAH1; neutral ceramidase: ASAH2.
* Sphinganine <=> Sphinganine 1-phosphate. Sphinganine 1-phosphate + H2O <=> Sphinganine + Orthophosphate (R06520, EC 3.1.3.4). Catalysed by phospholipid phosphatase: 121922711, PLPP1, PLPP3, PLPP2; sphingosine-1-phosphate phosphatase 1: SGPP1 (121914804); sphingosine-1-phosphate phosphotase 2: SGPP2 (121925195).
* Phytosphingosine <=> Phytoceramide. Phytoceramide + H2O <=> Fatty acid + Phytosphingosine (R06528, EC 3.5.1.23). Catalysed by acid ceramidase: ASAH1; neutral ceramidase: ASAH2.
* N-Acylsphingosine <=> Ceramide 1-phosphate. ATP + N-Acylsphingosine <=> ADP + Ceramide 1-phosphate (R01495, EC 2.7.1.138). Catalysed by ceramide kinase: 121922697, CERK (121931289).
* N-Acylsphingosine <=> Sphingosine. Acyl-CoA + Sphingosine <=> CoA + N-Acylsphingosine (R01496, EC 2.3.1.291, 2.3.1.297, 2.3.1.298). Catalysed by sphingoid base N-palmitoyltransferase: CERS6, CERS5; very-long-chain ceramide synthase: CERS2, CERS4; very-long-chain ceramide synthase / ultra-long-chain ceramide synthase: CERS3.
* Sphingosine <=> Psychosine. UDP-alpha-D-galactose + Sphingosine <=> UDP + Psychosine (R01928, EC 2.4.1.47). Catalysed by ceramide galactosyltransferase: UGT8.
* Sphingosine <=> Sphingosine 1-phosphate. Sphingosine 1-phosphate + H2O <=> Sphingosine + Orthophosphate (R06521, EC 3.1.3.4). Catalysed by phospholipid phosphatase: 121922711, PLPP1, PLPP3, PLPP2; sphingosine-1-phosphate phosphatase 1: SGPP1; sphingosine-1-phosphate phosphotase 2: SGPP2.
* Sphingosine <=> Psychosine. Psychosine + H2O <=> D-Galactose + Sphingosine (R13179, EC 3.2.1.46). Catalysed by galactosylceramidase: GALC (121916267).
* N-Acylsphingosine <=> Glucosylceramide. Glucosylceramide + H2O <=> D-Glucose + N-Acylsphingosine (R01498, EC 3.2.1.45). Catalysed by glucosylceramidase: 121916116, 121916182, 121916183; non-lysosomal glucosylceramidase: 121920722.
* N-Acylsphingosine <=> Sphingomyelin. Sphingomyelin + H2O <=> N-Acylsphingosine + Choline phosphate (R02541, EC 3.1.4.12). Catalysed by sphingomyelin phosphodiesterase: SMPD1 (121925067); sphingomyelin phosphodiesterase 2: SMPD2 (121928894); sphingomyelin phosphodiesterase 3: SMPD3 (121914893), 121929858; sphingomyelin phosphodiesterase 4: 121924334; ectonucleotide pyrophosphatase/phosphodiesterase family member 7: 121914454, ENPP7 (121923607).
* N-Acylsphingosine <=> Galactosylceramide. Galactosylceramide + H2O <=> D-Galactose + N-Acylsphingosine (R03617, EC 3.2.1.46). Catalysed by galactosylceramidase: GALC.

The pathway described above: Metabolic pathways - Sceloporus undulatus (fence lizard)
KEGG pathway sund01100
